Glycine, serine and threonine metabolism in an organism or community that the file does not name
Subsystem of Model Exported from COBRA Toolbox (emilpaulitz/PCM), a genome-scale metabolic model of an organism or community that the file does not name. It holds 22 reactions and 21 genes.

reaction | equation | compartment | EC | gene rule | PMID
R00480: ATP:L-aspartate 4-phosphotransferase | Adenosine 5-triphosphate + Aspartate -> Adenosine 5-diphosphate + Aspartyl-4-phosphate | chloroplast | 2.7.2.4 | ATN13_3G11080 or ATN13_4G26920 or ATN13_5G21110 | -
R02291: L-Aspartate-4-semialdehyde:NADP+ oxidoreductase (phosphorylating) | NADP+ + Orthophosphate + Aspartate 4-semialdehyde <-> NADPH + H+, proton + Aspartyl-4-phosphate | chloroplast | 1.2.1.11 | - | -
R01513: 3-Phospho-D-glycerate:NAD+ 2-oxidoreductase | NAD+ + 3-Phosphoglycerate <-> NADH + H+, proton + 3-Phosphohydroxypyruvate | chloroplast | 1.1.1.95 | ATN13_1G26530 or ATN13_3G28720 or ATN13_4G41460 | -
R01773: L-Homoserine:NAD+ oxidoreductase | NAD+ + Homoserine <-> NADH + H+, proton + Aspartate 4-semialdehyde | chloroplast | 1.1.1.3 | ATN13_4G26920 | -
R01775: L-homoserine:NADP+ oxidoreductase | NADP+ + Homoserine <-> NADPH + H+, proton + Aspartate 4-semialdehyde | chloroplast | 1.1.1.3 | ATN13_4G26920 | -
R02565: p-cumic alcohol:NAD+ oxidoreductase | H2O, water + NAD+ + Betaine aldehyde <-> NADH + 2 H+, proton + Betaine | chloroplast | 1.2.1.8 | At1g74920 | -
R07409: choline,reduced-ferredoxin:oxygen oxidoreductase | O2, oxygen + 2 H+, proton + 2 Reduced ferredoxin + Choline -> 2 H2O, water + 2 Oxidized ferredoxin + Betaine aldehyde | chloroplast | 1.14.15.7 | At4g29890 | -
R00582: O-phospho-L-serine phosphohydrolase | H2O, water + O-Phosphoserine -> Orthophosphate + Serine | chloroplast | 3.1.3.3 | ATN13_1G27380 | -
R00220: L-serine ammonia-lyase | Serine -> Ammonia + Pyruvate | chloroplast | 4.3.1.19, 4.3.1.17 | ATN13_3G18890 | -
R00585: L-serine:pyruvate aminotransferase | Pyruvate + Serine + H+, proton <-> L-Alanine + Hydroxypyruvate | chloroplast | 2.6.1.51 | - | -
R01388: D-glycerate:NAD+ 2-oxidoreductase | NADH + Hydroxypyruvate -> NAD+ + Glycerate | chloroplast | 1.1.1.26, 1.1.1.29, 1.1.1.81 | - | -
R01392: D-glycerate:NADP+ 2-oxidoreductase | NADPH + Hydroxypyruvate -> NADP+ + Glycerate | chloroplast | 1.1.1.79, 1.1.1.81 | At1g17650 | -
R02722: L-serine hydro-lyase [adding 1-C-(indol-3-yl)glycerol 3-phosphate; L-tryptophan and glyceraldehyde-3-phosphate-forming] | Serine + Indoleglycerol phosphate -> H2O, water + L-Tryptophan + 2 H+, proton + Glyceraldehyde 3-phosphate | chloroplast | 4.2.1.20 | (ATN13_3G50190 and ATN13_4G34200) or (ATN13_3G50190 and ATN13_5G53860) | -
R01466: O-phospho-L-homoserine phosphate-lyase (adding water;L-threonine-forming) | H2O, water + O-Phosphohomoserine -> Orthophosphate + L-Threonine | chloroplast | 4.2.3.1 | ATN13_1G65370 or ATN13_4G36970 | -
R00996: L-threonine ammonia-lyase (2-oxobutanoate-forming) | L-Threonine -> Ammonia + 2-Oxobutanoate | chloroplast | 4.3.1.19 | ATN13_3G18890 | -
R00751: L-threonine acetaldehyde-lyase (glycine-forming) | L-Threonine <-> Glycine + Acetaldehyde | chloroplast | 4.1.2.48, 4.1.2.5 | - | -
R02566: p-cumic alcohol:NADP+ oxidoreductase | H2O, water + NADP+ + Betaine aldehyde -> NADPH + 2 H+, proton + Betaine | chloroplast | 1.2.1.8 | At1g74920 | -
R01290: L-serine hydro-lyase (adding homocysteine; L-cystathionine-forming) | Serine + Homocysteine <-> H2O, water + Cystathionine | chloroplast | 4.2.1.22 | - | -
R04173: 3-Phosphoserine:2-oxoglutarate aminotransferase | alpha-Ketoglutarate, 2-Oxoglutarate + O-Phosphoserine <-> Glutamate + 3-Phosphohydroxypyruvate | chloroplast | 2.6.1.52 | ATN13_2G17690 or ATN13_4G42860 | -
R01518: D-phosphoglycerate 2,3-phosphomutase | 2-Phosphoglycerate <-> 3-Phosphoglycerate | chloroplast | 5.4.2.11, 5.4.2.12 | ATN13_1G30680 or ATN13_1G70270 | -
HSerK_h: H-Ser kinase | Adenosine 5-triphosphate + Homoserine -> Adenosine 5-diphosphate + H+, proton + O-Phosphohomoserine | chloroplast | 2.7.1.39 | ATN13_2G17380 | -
R08557: choline dehydrogenase | NAD+ + Choline -> NADH + H+, proton + Betaine aldehyde | chloroplast | 1.1.1.1 | - | -

Genes: ATN13_3G18890, ATN13_3G11080, ATN13_4G26920, ATN13_5G21110, ATN13_1G27380, ATN13_1G65370, ATN13_4G36970, ATN13_1G26530, ATN13_3G28720, ATN13_4G41460, ATN13_1G30680, ATN13_1G70270, ATN13_3G50190, ATN13_4G34200, ATN13_5G53860, ATN13_2G17690, ATN13_4G42860, ATN13_2G17380, At1g74920, At1g17650, At4g29890